Glutathione metabolism in Turicimonas muris (metagenomic species pangenome msp_0618)
Subsystem of Gut microbiome atlas model msp_0618, a genome-scale metabolic model of Turicimonas muris (metagenomic species pangenome msp_0618). It holds 6 reactions.
The model file names no subsystems; reactions are grouped by the subsystem or pathway that their identifiers have in BiGG, VMH, KEGG or MetaCyc, so a group may be only a fragment of its pathway.

reaction | equation | compartment | EC | gene rule | PMID
rxn00350: glutathione hydralase (periplasmic) | H2O + GSH <=> L-Glutamate + Cys-Gly | cytosol | 2.3.2.2, 3.4.11.4 | - | -
rxn00646: L-Glutamate:L-cysteine gamma-ligase (ADP-forming) | ATP + L-Glutamate + L-Cysteine => ADP + Phosphate + H+ + gamma-Glutamylcysteine | cytosol | 6.3.2.2 | - | -
rxn00650: membrane alanyl aminopeptidase | H2O + Cys-Gly <=> Glycine + L-Cysteine | cytosol | 3.4.11.2, 3.4.11.1, 3.4.11.23, 3.4.13.3 | - | -
rxn12049: S-adenosylmethioninamine:cadaverine 3-aminopropyltransferase | S-Adenosylmethioninamine + Cadaverine => H+ + 5-Methylthioadenosine + Aminopropylcadaverine | cytosol | 2.5.1.16 | - | -
rxn12053: 2'-deoxyribonucleoside-diphosphate:tryparedoxin-disulfide | H2O + 2'-Deoxyribonucleoside diphosphate + Tryparedoxin disulfide => 2 H+ + Ribonucleoside diphosphate + Tryparedoxin | cytosol | 1.17.4.1 | - | -
rxn12054: 2'-deoxyribonucleoside-diphosphate:trypanothione-disulfide | TSH + Ribonucleoside diphosphate => H2O + TSST + 2'-Deoxyribonucleoside diphosphate | cytosol | 1.17.4.1 | - | -